export in Arabidopsis thaliana
Subsystem of Model Exported from COBRA Toolbox (emilpaulitz/PCM), a genome-scale metabolic model of Arabidopsis thaliana. It holds 80 reactions.

Boundary reactions, cytosol, leaves the system: Adenosylhomocysteine; Fumarate; N-Carbamoyl-L-aspartate; Cytidine 5-monophosphate; 3-Methyl-2-oxobutanoate; Nicotinic acid ribonucleotide; O2, oxygen; Phenylalanine; 5-Phosphoribosyl 1-pyrophosphate; Serine; Shikimate; Lysine; Homocysteine; [FA0705] CoA 16:0 [Palmitoyl-CoA]; [FA0705] CoA 18:0 [Stearoyl-CoA]; [FA0705] CoA 18:1(9Z) [Oleoyl-CoA]; Choline; [FA0705] CoA 18:2(9Z,12Z) [Linoleoyl-CoA]; [FA0705] CoA 18:3(9Z,12Z,15Z) [Linolenoyl-CoA]; 3-beta-D-Galactosyl-sn-glycerol; [FA0201] FA 18:4;O [(15Z)-12-Oxophyto-10,15-dienoate]; 4-Aminobenzoate; p-ABA; trans-Zeatin riboside; Riboflavin; (R)-S-Lactoylglutathione; alpha,alpha-Trehalose; GDP-L-fucose; Octanoic acid; Decanoic acid; Dodecanoic acid; Tetradecanoic acid; 9beta-Pimara-7,15-diene; (+)-Sandaracopimaradiene; ent-Isokaurene; Primary fluorescent chlorophyll catabolite; ent-Kaurene; alpha-Tocopherol; L-Tryptophan; N-Acetylserotonin; Melatonin; CO; Putrescine; Succinate; myo-Inositol.
Boundary reactions, chloroplast, leaves the system: Starch, X+3 glucose units; FA 16:0 chain; FA 18:0 chain; FA 18:1(9Z) chain; fatty acid backbone; FA 16:1(7Z) chain; FA 16:2(7Z,10Z) chain; FA 16:3(7Z,10Z,13Z) chain; FA 18:2(9Z,12Z) chain; FA 18:3(9Z,12Z,15Z) chain; MGDG backbone; DGDG backbone; DG backbone; PA backbone; LPA backbone; PG backbone; CDP-DG C34 backbone; PGP backbone; PC backbone; SQDG backbone; MGMG backbone; TG backbone; Phytyl chain; Chlorophyll backbone; Lipid backbone; Lipid chain; Lipid; C25-Allenic-apo-aldehyde; Nerylneryl diphosphate; (S)-Limonene; (+)-Linalool; beta-Alanine; alpha-Tocotrienol; beta-Tocotrienol; Dimethyl selenide; Betaine.